Mergem of  translated to metanetx (mergem v1.1.0) (natJimenez/eukaryo_methods): anaerobic energy metabolism (invertebrates, mitochondrial)
Organism: an organism or community that the file does not name
8 reactions and 20 genes.

1. malate dehydrogenase (oxaloacetate-decarboxylating)
   (S)-malate + NAD+ -> pyruvate + CO2 + NADH  (cytosol)
   Genes: gp_EGW__ZERO____FIVE____NINE____ZERO____SEVEN______FOUR____SIX______ONE__ or gp_EGW__ZERO____FOUR____FOUR____THREE____THREE______FOUR____SIX______ONE__ or gp_EGV__NINE____EIGHT____NINE____NINE____FOUR______FOUR____SIX______ONE__ or gp_EGV__NINE____FOUR____FIVE____ONE____FOUR______FOUR____SIX______ONE__ or gp_EGW__ZERO____NINE____NINE____SEVEN____TWO______FOUR____SIX______ONE__

2. pyruvate dehydrogenase (NAD+)
   pyruvate + NAD+ + CoA -> acetyl-CoA + CO2 + NADH  (cytosol)
   Genes: gp_EGW__ZERO____ONE____NINE____SEVEN____FOUR______FOUR____SIX______ONE__ or gp_EGV__NINE____EIGHT____FOUR____FIVE____NINE______FOUR____SIX______ONE__

3. fumarase C
   (S)-malate <-> fumarate + H2O  (cytosol)
   Genes: gp_EGW__ZERO____FIVE____SEVEN____SIX____TWO______FOUR____SIX______ONE__

4. fumarate reductase
   a rhodoquinol + fumarate -> a rhodoquinone + succinate  (cytosol)
   Genes: gp_EGW__ZERO____EIGHT____FIVE____SIX____NINE______FOUR____SIX______ONE__ or gp_EGW__ONE____FOUR____ONE____SEVEN____TWO______FOUR____SIX______ONE__ or gp_EGV__NINE____TWO____EIGHT____NINE____FIVE______FOUR____SIX______ONE__ or gp_EGW__ZERO____NINE____ZERO____FOUR____ONE______FOUR____SIX______ONE__

5. succinyl-CoA synthetase
   succinate + CoA + ATP <-> succinyl-CoA + ADP + phosphate  (cytosol)
   Genes: gp_EGV__NINE____SEVEN____ONE____THREE____FIVE______FOUR____SIX______ONE__ or gp_EGV__NINE____ONE____FIVE____SEVEN____ZERO______FOUR____SIX______ONE__ or gp_EGV__NINE____SEVEN____SEVEN____THREE____NINE______FOUR____SIX______ONE__ or gp_EGV__NINE____THREE____TWO____ZERO____EIGHT______FOUR____SIX______ONE__

6. methylmalonyl-CoA mutase
   (R)-methylmalonyl-CoA <-> succinyl-CoA  (cytosol)
   Genes: gp_EGW__ZERO____THREE____ZERO____NINE____TWO______FOUR____SIX______ONE__

7. methylmalonyl-CoA epimerase
   (R)-methylmalonyl-CoA <-> (S)-methylmalonyl-CoA  (cytosol)
   Genes: gp_EGW__ZERO____ZERO____THREE____THREE____ZERO______FOUR____SIX______ONE__

8. propionyl-CoA carboxylase
   ATP + propanoyl-CoA + hydrogencarbonate <-> H+ + (S)-methylmalonyl-CoA + phosphate + ADP  (cytosol)
   Genes: gp_EGW__ZERO____NINE____THREE____SIX____SIX______FOUR____SIX______ONE__ or gp_EGV__NINE____SIX____SEVEN____ZERO____FOUR______FOUR____SIX______ONE__